Pentose and glucuronate interconversions in Listeria monocytogenes serotype 1/2a str. 10-1047
Subsystem of 1196190.3 (emmamglass/PATHGENN), a genome-scale metabolic model of Listeria monocytogenes serotype 1/2a str. 10-1047. It holds 8 reactions and 10 genes.
The model file names no subsystems; reactions are grouped by the subsystem or pathway that their identifiers have in BiGG, VMH, KEGG or MetaCyc, so a group may be only a fragment of its pathway.
Gene identifiers with a prefix, such as lmn:LM5578_0529, appear to be sequence matches in KEGG and can belong to other species.

reaction | equation | compartment | EC | gene rule | PMID
2,3-cis-polyol(DPN) dehydrogenase (C3-5) | Xylitol + NAD ⇌ D-Lyxulose + NADH + H+ | cytosol | 1.1.1.9 | lmn:LM5578_0529 or lmn:LM5578_0196 or lmo:lmo2663 | -
GALU | UTP + Glucose-1-phosphate ⇌ UDP-glucose + PPi | cytosol | 2.7.7.9 | lmo:lmo1078 | -
Atp:L-Xylulose 1-Phosphotransferase | L-Lyxulose + ATP ⇌ ADP + H+ + L-Xylulose 1-phosphate | cytosol | 2.7.1.5 | lmn:LM5578_0009 | -
L-Xylulose 1-Phosphate Glycolaldehyde-Lyase (Glycerone-Phosphate-Forming) | L-Xylulose 1-phosphate ⇌ Glycolaldehyde + Glycerone-phosphate | cytosol | 4.1.2.19 | lmn:LM5578_0011 | -
Ribulose Phosphate 3 Epimerase | L-ribulose-5-phosphate ⇌ L-Xylulose 5-phosphate | cytosol | 5.-.-.-, 5.1.3.1, 5.1.3.22 | src:M271_39285 | -
D-xylose:NADP+ 1-oxidoreductase | beta-D-Xylose + NADP ⇌ D-Xylonolactone + NADPH + H+ | cytosol | 1.1.1.179 | ppeo:ABE82_04575 | -
CTP:D-ribitol-5-phosphate cytidylyltransferase | Ribitol 5-phosphate + CTP ⇌ CDP-ribitol + PPi | cytosol | 2.7.7.40 | lmo:lmo1086 | -
D-Ribitol-5-phosphate:NADP+ 2-oxidoreductase | NADP + Ribitol 5-phosphate ⇌ NADPH + H+ + D-Ribulose5-phosphate | cytosol | 1.1.1.137, 1.1.1.405 | lmo:lmo1087 | -

Genes: lmn:LM5578_0529, lmn:LM5578_0196, lmo:lmo2663, lmo:lmo1078, lmn:LM5578_0011, lmn:LM5578_0009, src:M271_39285, ppeo:ABE82_04575, lmo:lmo1086, lmo:lmo1087